One subsystem of asn_ana (SBRG/MetPath), a genome-scale metabolic model of Escherichia coli str. K-12 substr. MG1655: 12 reactions and 15 genes.

1. Glucose 6-phosphate dehydrogenase, EC 1.1.1.363, 1.1.1.49
   D-Glucose 6-phosphate + NADP+ ⇌ 6-phospho-D-glucono-1,5-lactone + H+ + NADPH  (cytosol)
   Genes: zwf

2. 6-phosphogluconolactonase, EC 3.1.1.31
   6-phospho-D-glucono-1,5-lactone + H2O → 6-Phospho-D-gluconate + H+  (cytosol)
   Genes: pgl

3. 6-phosphogluconate dehydratase, EC 4.2.1.12
   6-Phospho-D-gluconate → 2-Dehydro-3-deoxy-D-gluconate 6-phosphate + H2O  (cytosol)
   Genes: edd

4. 2-dehydro-3-deoxy-phosphogluconate aldolase, EC 4.1.2.14, 4.1.2.55
   2-Dehydro-3-deoxy-D-gluconate 6-phosphate → Glyceraldehyde 3-phosphate + Pyruvate  (cytosol)
   Genes: eda

5. Transaldolase, EC 2.2.1.2
   Glyceraldehyde 3-phosphate + Sedoheptulose 7-phosphate ⇌ D-Erythrose 4-phosphate + D-Fructose 6-phosphate  (cytosol)
   Genes: talA or talB

6. Sedoheptulose 1,7-bisphosphate D-glyceraldehyde-3-phosphate-lyase, EC 4.1.2, 4.1.2.13
   Sedoheptulose 1,7-bisphosphate ⇌ Dihydroxyacetone phosphate + D-Erythrose 4-phosphate  (cytosol)
   Genes: fbaA

7. Transketolase, EC 2.2.1.1
   D-Erythrose 4-phosphate + D-Xylulose 5-phosphate ⇌ D-Fructose 6-phosphate + Glyceraldehyde 3-phosphate  (cytosol)
   Genes: tktA or tktB

8. Transketolase, EC 2.2.1.1
   Alpha-D-Ribose 5-phosphate + D-Xylulose 5-phosphate ⇌ Glyceraldehyde 3-phosphate + Sedoheptulose 7-phosphate  (cytosol)
   Genes: tktA or tktB

9. Phosphofructokinase (s7p), EC 2.7.1, 2.7.1.11
   ATP + Sedoheptulose 7-phosphate → ADP + H+ + Sedoheptulose 1,7-bisphosphate  (cytosol)
   Genes: pfkA

10. Phosphogluconate dehydrogenase, EC 1.1.1.351, 1.1.1.44
   6-Phospho-D-gluconate + NADP+ → CO2 + NADPH + D-Ribulose 5-phosphate  (cytosol)
   Genes: gnd

11. Ribulose 5-phosphate 3-epimerase, EC 5.1.3.1
   D-Ribulose 5-phosphate ⇌ D-Xylulose 5-phosphate  (cytosol)
   Genes: sgcE or rpe

12. Ribose-5-phosphate isomerase, EC 5.3.1.6
   Alpha-D-Ribose 5-phosphate ⇌ D-Ribulose 5-phosphate  (cytosol)
   Genes: rpiA or rpiB

Genes: eda, edd, fbaA, zwf, gnd, pfkA, pgl, sgcE, rpe, rpiA, rpiB, talA, talB, tktA, tktB

Subsystem: Pentose Phosphate Pathway